Pathway: Nitrogen cycle - Streptomyces laurentii
KEGG pathway slau01310
Organism: Streptomyces laurentii (Prokaryotes > Bacteria > Actinomycetota > Streptomyces)
Projected from a reference pathway through KEGG orthologs, so not all of it need apply to this organism.
Class: Pathway map

## Dissimilatory nitrate reduction, nitrate => ammonia (module M00530, partly present)
(1) Nitrate => Nitrite. Nitrite + Acceptor + H2O <=> Nitrate + Reduced acceptor (R00798, EC 1.7.99.-). Catalysed by nitrate reductase / nitrite oxidoreductase, alpha subunit: SLA_5012; nitrate reductase / nitrite oxidoreductase, beta subunit: SLA_5011; assimilatory nitrate reductase catalytic subunit: SLA_2991; nitrate reductase gamma subunit: SLA_5009. Alternatively: Nitrate + Hydroquinone <=> Nitrite + Quinone + H2O (R09497, EC 1.7.5.1). Catalysed by nitrate reductase / nitrite oxidoreductase, alpha subunit: SLA_5012; nitrate reductase / nitrite oxidoreductase, beta subunit: SLA_5011; nitrate reductase gamma subunit: SLA_5009.
(2) Nitrite => Ammonia. Reaction R00787 or R05712. No gene is listed for this step.
